Pathway: Thiamine metabolism - Streptococcus salivarius HSISS4
KEGG pathway ssah00730
Organism: Streptococcus salivarius HSISS4 (Prokaryotes > Bacteria > Bacilli > Streptococcus)
Genes are placed on KEGG's reference pathway by orthology. The organism may not use every step.
Class: Metabolism > Metabolism of cofactors and vitamins

[Reactions]
  Adenylyl-[sulfur-carrier protein] => Thiocarboxy-[sulfur-carrier protein]. [Enzyme]-S-sulfanylcysteine + Adenylyl-[sulfur-carrier protein] + Reduced acceptor <=> AMP + Thiocarboxy-[sulfur-carrier protein] + [Enzyme]-cysteine + Acceptor (R07461, EC 2.8.1.4). Catalysed by tRNA uracil 4-sulfurtransferase: thiI (HSISS4_00329).
  Thiamin monophosphate => Thiamine. Thiamin monophosphate + H2O <=> Thiamine + Orthophosphate (R02135, EC 3.1.3.100). Catalysed by ribosome biogenesis GTPase / thiamine phosphate phosphatase: HSISS4_01697.
  Thiamine => Thiamin diphosphate. ATP + Thiamine <=> AMP + Thiamin diphosphate (R00619, EC 2.7.6.2). Catalysed by thiamine pyrophosphokinase: HSISS4_01695.
  Thiamin diphosphate => Thiamin monophosphate. Thiamin diphosphate + H2O <=> Thiamin monophosphate + Orthophosphate (R00615, EC 3.6.1.-). Catalysed by ribosome biogenesis GTPase / thiamine phosphate phosphatase: HSISS4_01697.
  Thiamin diphosphate => Thiamin triphosphate. Thiamin diphosphate + ADP <=> Thiamin triphosphate + AMP (R11319, EC 2.7.4.3). Catalysed by adenylate kinase: adk (HSISS4_01802).
  [Enzyme]-cysteine + L-Cysteine => [Enzyme]-S-sulfanylcysteine. [Enzyme]-cysteine + L-Cysteine <=> [Enzyme]-S-sulfanylcysteine + L-Alanine (R07460, EC 2.8.1.7). Catalysed by cysteine desulfurase: nifS2 (HSISS4_00328), nifS3 (HSISS4_01373).
